Exchange/demand reaction in Pseudomonas aeruginosa PAO1
Subsystem of AGORA2 Pseudomonas aeruginosa PAO1, a genome-scale metabolic model of Pseudomonas aeruginosa PAO1, version 2.01. It holds 189 reactions and 110 genes.
Reactions are grouped by the subsystem they have in other AGORA2 strains.

1. Demand for ATP, Cytosolic
   ATP + Water => ADP + proton + hydrogenphosphate  (cytoplasm)

2. DNA replication
   => DNA replication  (cytoplasm)
   Genes: DW52_RS0117130 and DW52_RS0118470 and unknown gene and (DW52_RS0118300 or WP_003091448.1) and (DW52_RS0124395 or WP_003114685.1) and unknown gene and DW52_RS0122960 and unknown genes and (WP_003099594.1 or DW52_RS0103310) and DW52_RS0118465 and DW52_RS0121000 and DW52_RS0100010 and (DW52_RS0100020 or WP_003097268.1) and DW52_RS0128575 and DW52_RS0131190 and DW52_RS0108670 and DW52_RS0129020 and DW52_RS0117400 and (DW52_RS0100005 or WP_003109151.1) and DW52_RS0128560 and unknown gene and DW52_RS0108660

3. Protein biosynthesis
   => Protein biosynthesis  (cytoplasm)
   Genes: DW52_RS0115745 and DW52_RS0125800 and DW52_RS0124505 and DW52_RS0124535 and DW52_RS0110115 and DW52_RS0128375 and (DW52_RS0124445 or DW52_RS0120790) and DW52_RS0122080 and DW52_RS0127245 and DW52_RS0115740 and DW52_RS0124485 and DW52_RS0124510 and (DW52_RS0120795 or DW52_RS0129015) and DW52_RS0124480 and DW52_RS0124520 and DW52_RS0103320 and DW52_RS0124530 and DW52_RS0100045 and DW52_RS0131845 and DW52_RS0124555 and DW52_RS0124525 and DW52_RS0126265 and DW52_RS0124420 and DW52_RS0124495 and DW52_RS0125530 and DW52_RS0124600 and DW52_RS0124430 and DW52_RS0124515 and DW52_RS0115050 and DW52_RS0124435 and DW52_RS0124605 and DW52_RS0128390 and DW52_RS0125785 and DW52_RS0126245 and DW52_RS0128385 and DW52_RS0115760 and DW52_RS0118125 and DW52_RS0120125 and DW52_RS0124460 and DW52_RS0105090 and DW52_RS0124595 and unknown gene and DW52_RS0124580 and DW52_RS0121560 and unknown gene and DW52_RS0105425 and DW52_RS0124490 and DW52_RS0126230 and unknown gene and DW52_RS0130465 and DW52_RS0124465 and DW52_RS0121575 and DW52_RS0124540 and DW52_RS0126270 and DW52_RS0124550 and unknown gene and DW52_RS0129025 and DW52_RS0124545 and DW52_RS0115750 and DW52_RS0121910 and DW52_RS0124440 and DW52_RS0121320 and (DW52_RS0123815 or DW52_RS0103780) and DW52_RS0117180 and DW52_RS0122950 and DW52_RS0124575 and DW52_RS0125525 and DW52_RS0130460 and DW52_RS0124475 and DW52_RS0124470 and DW52_RS0125560 and DW52_RS0124500 and unknown gene and DW52_RS0124455 and DW52_RS0100040 and DW52_RS0115735 and DW52_RS0121080

4. RNA transcription
   => RNA transcription  (cytoplasm)
   Genes: DW52_RS0124590 and DW52_RS0103345 and unknown gene and DW52_RS0121565 and unknown gene and DW52_RS0124585 and (DW52_RS0103305 or WP_003085035.1) and unknown gene and DW52_RS0104390 and (WP_003095192.1 or DW52_RS0127265) and unknown gene and (WP_003100251.1 or DW52_RS0131840) and DW52_RS0124425

Boundary reactions, cytoplasm, leaves the system: 4-Hydroxy-benzyl alcohol; 5-deoxyribose; 5-Methylthio-D-ribose; S-Adenosyl-4-methylthio-2-oxobutanoate; Sodium; Biotin; 5-Deoxyadenosine; [ThiS protein].

Boundary reactions, extracellular, both ways: 1,5-Diaminopentane; 2-Hydroxyphenylacetate; (3,4-dihydroxyphenyl)acetate; 3-Hydroxyphenylacetate; 4-Aminobutanoate; 4-hydroxyphenylacetate; 5-Aminosalicylic Acid (Mesalamine); 5-Fluorouracil; 5-Methylthioadenosine; chenodeoxycholate; Malonate; L-cysteate(1-); 4-Aminobenzoyl-Beta-Alanine; Acetate; N-Acetyl-5-Aminosalicylic Acid; Acetaldehyde; N-acetyl-D-glucosamine; N-Acetylisoniazid; Adenosylcobalamin; 2-Oxoglutarate; L-alanine; L-alanyl-L-aspartate; L-alanyl-L-glutamine; L-alanyl-L-glutamate; L-alanylglycine; L-alanyl-L-histidine; L-alanyl-L-leucine; L-alanyl-L-threonine; Allantoin; L-arginine; L-asparagine; L-aspartate; (R)-3-hydroxybutyrate; N(alpha)-Benzyloxycarbonyl-L-leucine; R R 2 3 Butanediol; Butyrate; butanesulfonate; benzoate; Benzamide; Balsalazide; calcium(2+); Cob(I)alamin; Cob(II)alamin; Cadmium; L-cysteinylglycine; Choline; Cholate; Citrate; Chloride; Carbon dioxide; Co2+; cytosine; Cu2+; deoxycholic acid; glycochenodeoxycholate; 5,6-Dihydro-5-fluorouracil; 1,4-Dihydroxy-2-naphthoyl-CoA; 2-deoxy-D-ribose; Ethanolamine; ethanesulfonate; Ethanol; formaldehyde; 5-Fluorocytosine; Fe2+; Fe3+; D-Fructose; Fumarate; glycocholate; D-gluconate; L-glutamate; Glycine; Glycyl-L-asparagine; Glycyl-L-aspartate; glycine betaine; Glycerol; Glycerol 3-phosphate; Gly-Cys; Glycyl-L-glutamine; Glycyl-L-glutamate; Glycylleucine; Glycyl-L-methionine; Glycylphenylalanine; Glycylproline; Glycyl-L-tyrosine; proton; Water; Hydrogen sulfide; Hexadecanoate (n-C16:0); hexanesulfonate; Hg2+; L-histidine; Hypoxanthine; L-isoleucine; Isethionic acid; Isoniazid; Isobutyrate, 2-Methylpropanoate; Isovalerate, 3-Methylbutanoate; potassium; D-lactate; L-lactate; L-leucine; L-lysine; L-malate; methanol; D-Methionine; L-methionine; L-methionyl-L-alanine; L-methionine-R-sulfoxide; L-Methionine Sulfoxide; magnesium; Mn2+; D-Mannitol; 3-(n-Morpholino)Propanesulfonic Acid; Menaquinone 8; methanesulfonate; Nitrogen; Nitrous oxide; Sodium; Nicotinate; Neoprontosil; Ammonium; NMN; Nitric oxide; Nitrite; Nitrate; O2; octadecanoate (n-C18:0); Olsalazine; Ornithine; oxalate(2-); Lead; L-phenylalanine; Protoheme; hydrogenphosphate; Pimelate; (R)-Pantothenate; Propionate; Diphosphate; L-proline; Prontosil; Putrescine; Pyruvate; R406; R788 (Fostamatinib); D-ribose; Riboflavin; Sulfanilamide; L-serine; Siroheme; sulfate.

Boundary reactions, extracellular, both ways: Spermidine; Sulfasalazine; Succinate; sulfoacetate; Sulfapyridine; 1,2,4-Triaminobenzene; Taurine; taurocholate; taurochenodeoxycholate; Taurodeoxycholic acid; Thiamin; Toluene; trimethylamine; Trimethylamine N-oxide; L-tryptophan; thiosulfate(2-); tetradecanoate (n-C14:0); L-tyrosine; uracil; Urea; L-valine; Xanthine; Zinc.

Boundary reactions, cytoplasm, both ways: Produced biomass; Peptidoglycan polymer (n-1 subunits); Sulfur; Thiocarboxy-[ThiS protein].